One subsystem of HepG2 (SysBioChalmers/EnzymeConstrained_humanModels), a genome-scale metabolic model of an organism or community that the file does not name: 37 reactions and 24 genes.

reaction | equation | compartment | EC | gene rule | PMID
(N-Acetylneuraminyl)-Galactosylglucosylceramide N-Acetylgalactosaminyltransferase | LacCer pool + UDP-N-acetyl-D-galactosamine → GA2 + UDP | cytosol | 2.4.1.92 | B4GALNT1 | -
Ganglioside Galactosyltransferase | GA2 + UDP-galactose → GA1 + UDP | cytosol | 2.4.1.62 | B3GALT4 or B3GALT4 | -
Beta-Galactoside Alpha-2, 3-Sialyltransferase | CMP-N-acetylneuraminate + GA1 → CMP + GM1b | cytosol | 2.4.99.4 | ST3GAL1 or ST3GAL4 or ST3GAL2 | -
HMR 0822 | CMP-N-acetylneuraminate + GM1b → CMP + GD1c | cytosol | 2.4.99.- | ST8SIA5 | -
HMR 0823 | CMP-N-acetylneuraminate + GM1b → CMP + GD1a | cytosol | 2.4.99.-, 2.4.99.7 | ST6GALNAC5 or ST6GALNAC4 or ST6GALNAC6 or ST6GALNAC3 | -
HMR_0838 | GD1a + H2O → GM1 + N-acetylneuraminate | cytosol | 3.2.1.18 | NEU2 or NEU3 or NEU4 or NEU1 or NEU1 or NEU1 | -
Beta-Galactosidase | GM1 + H2O → galactose + GM2 | cytosol | 3.2.1.23 | LCT or GLB1L or GLB1 | -
Beta-N-Acetylhexosaminidase | GM2 + H2O → GM3 + N-acetylgalactosamine | cytosol | 3.2.1.52 | HEXB or HEXDC or HEXA | -
Exo-Alpha-Sialidase | GM3 + H2O → LacCer pool + N-acetylneuraminate | cytosol | 3.2.1.18 | NEU2 or NEU3 or NEU4 or NEU1 or NEU1 or NEU1 | -
Lactosylceramide Alpha-2, 3-Sialyltransferase | CMP-N-acetylneuraminate + LacCer pool → CMP + GM3 | cytosol | 2.4.99.9 | ST3GAL5 | -
(N-Acetylneuraminyl)-Galactosylglucosylceramide N-Acetylgalactosaminyltransferase | GM3 + UDP-N-acetyl-D-galactosamine → GM2 + UDP | cytosol | 2.4.1.92 | B4GALNT1 | -
Ganglioside Galactosyltransferase | GM2 + UDP-galactose → GM1 + UDP | cytosol | 2.4.1.62 | B3GALT4 or B3GALT4 | -
Beta-Galactoside Alpha-2, 3-Sialyltransferase | CMP-N-acetylneuraminate + GM1 → CMP + GD1a | cytosol | 2.4.99.4 | ST3GAL1 or ST3GAL4 or ST3GAL2 | -
HMR 0839 | CMP-N-acetylneuraminate + GD1a → CMP + GT1a | cytosol | 2.4.99.- | ST8SIA5 | -
Alpha-N-Acetylneuraminate Alpha-2, 8-Sialyltransferase | CMP-N-acetylneuraminate + GT1a → CMP + GQ1b | cytosol | 2.4.99.8 | ST8SIA1 | -
Exo-Alpha-Sialidase | GQ1b + H2O → GT1b + N-acetylneuraminate | cytosol | 3.2.1.18 | NEU2 or NEU3 or NEU4 or NEU1 or NEU1 or NEU1 | -
HMR_0845 | GT1b + H2O → GD1b + N-acetylneuraminate | cytosol | 3.2.1.18 | NEU2 or NEU3 or NEU4 or NEU1 or NEU1 or NEU1 | -
Beta-Galactoside Alpha-2, 3-Sialyltransferase | CMP-N-acetylneuraminate + GD1b → CMP + GT1b | cytosol | 2.4.99.4 | ST3GAL1 or ST3GAL4 or ST3GAL2 | -
HMR 0846 | CMP-N-acetylneuraminate + GT1b → CMP + GQ1b | cytosol | 2.4.99.- | ST8SIA5 | -
HMR 0848 | CMP-N-acetylneuraminate + GT1b → CMP + GQ1balpha | cytosol | 2.4.99.- | ST6GALNAC6 | -
HMR_0840 | CMP-N-acetylneuraminate + GD1a → CMP + GT1aalpha | cytosol | 2.4.99.- | ST6GALNAC6 | -
Alpha-N-Acetylneuraminate Alpha-2, 8-Sialyltransferase | CMP-N-acetylneuraminate + GD1a → CMP + GT1b | cytosol | 2.4.99.8 | ST8SIA1 | -
Alpha-N-Acetylneuraminate Alpha-2, 8-Sialyltransferase | CMP-N-acetylneuraminate + GM1 → CMP + GD1b | cytosol | 2.4.99.8 | ST8SIA1 | -
HMR_0850 | GM2 + H2O → GA2 + N-acetylneuraminate | cytosol | 3.2.1.18 | NEU2 or NEU3 or NEU4 or NEU1 or NEU1 or NEU1 | -
Beta-N-Acetylhexosaminidase | GA2 + H2O → LacCer pool + N-acetylgalactosamine | cytosol | 3.2.1.52 | HEXB or HEXDC or HEXA | -
HMR_0928 | LacCer pool + PAPS ⇌ lactosylceramide sulfate + PAP | cytosol | 2.8.2.11 | GAL3ST1 | -
Lactosylceramide Alpha-2, 3-Sialyltransferase | CMP-N-acetylneuraminate + GA2 → CMP + GM2 | cytosol | 2.4.99.9 | ST6GALNAC2 or ST3GAL5 | -
Alpha-N-Acetylneuraminate Alpha-2, 8-Sialyltransferase | CMP-N-acetylneuraminate + GM2 → CMP + GD2 | cytosol | 2.4.99.8 | ST8SIA1 | -
Ganglioside Galactosyltransferase | GD2 + UDP-galactose → GD1b + UDP | cytosol | 2.4.1.62 | B3GALT4 or B3GALT4 | -
Alpha-N-Acetylneuraminate Alpha-2, 8-Sialyltransferase | CMP-N-acetylneuraminate + GM3 → CMP + GD3 | cytosol | 2.4.99.8 | ST8SIA1 | -
(N-Acetylneuraminyl)-Galactosylglucosylceramide N-Acetylgalactosaminyltransferase | GD3 + UDP-N-acetyl-D-galactosamine → GD2 + UDP | cytosol | 2.4.1.92 | B4GALNT1 | -
Alpha-N-Acetylneuraminate Alpha-2, 8-Sialyltransferase | CMP-N-acetylneuraminate + GD3 → CMP + GT3 | cytosol | 2.4.99.8, 2.4.99.- | ST8SIA5 or ST8SIA1 | -
HMR_0856 | GT3 + UDP-N-acetyl-D-galactosamine → GT2 + UDP | cytosol | 2.4.1.92 | B4GALNT1 | -
HMR_0857 | GT2 + UDP-galactose → GT1c + UDP | cytosol | 2.4.1.62 | B3GALT4 or B3GALT4 | -
HMR_0858 | CMP-N-acetylneuraminate + GT1c → CMP + GQ1c | cytosol | - | - | -
Beta-Galactosidase | GA1 + H2O → GA2 + galactose | cytosol | 3.2.1.23 | LCT or GLB1L or GLB1 | -
Lactosylceramide Alpha-2, 3-Sialyltransferase | CMP-N-acetylneuraminate + GA1 → CMP + GM1 | cytosol | 2.4.99.9 | ST3GAL5 | -

Genes: B4GALNT1, B3GALT4, ST3GAL1, ST3GAL4, ST3GAL2, LCT, GLB1L, GLB1, ST3GAL5, HEXB, HEXDC, HEXA, ST8SIA5, ST6GALNAC5, ST6GALNAC4, ST6GALNAC6, ST6GALNAC3, NEU2, NEU3, NEU4, NEU1, ST8SIA1, ST6GALNAC2, GAL3ST1

Subsystem: Glycosphingolipid biosynthesis-ganglio series